# Cardiolipin Biosynthesis CL(22:5(7Z,10Z,13Z,16Z,19Z)/20:3(11Z,14Z,17Z)/14:0/20:3(11Z,14Z,17Z)) (SMP0249352)

Organism: Homo sapiens
Category: Metabolite Pathway / Metabolic

## Description
Cardiolipin (CL) is an important component of the inner mitochondrial membrane where it constitutes about 20% of the total lipid composition. It is essential for the optimal function of numerous enzymes that are involved in mitochondrial energy metabolism (Wikipedia). Cardiolipin biosynthesis occurs mainly in the mitochondria, but there also exists an alternative synthesis route for CDP-diacylglycerol that takes place in the endoplasmic reticulum. This second route may supplement this pathway. All membrane-localized enzymes are coloured dark green in the image. First, dihydroxyacetone phosphate (or glycerone phosphate) from glycolysis is used by the cytosolic enzyme glycerol-3-phosphate dehydrogenase [NAD(+)] to synthesize sn-glycerol 3-phosphate. Second, the mitochondrial outer membrane enzyme glycerol-3-phosphate acyltransferase esterifies an acyl-group to the sn-1 position of sn-glycerol 3-phosphate to form 1-acyl-sn-glycerol 3-phosphate (lysophosphatidic acid or LPA). Third, the enzyme 1-acyl-sn-glycerol-3-phosphate acyltransferase converts LPA into phosphatidic acid (PA or 1,2-diacyl-sn-glycerol 3-phosphate) by esterifying an acyl-group to the sn-2 position of the glycerol backbone. PA is then transferred to the inner mitochondrial membrane to continue cardiolipin synthesis. Fourth, magnesium-dependent phosphatidate cytidylyltransferase catalyzes the conversion of PA into CDP-diacylglycerol. Fifth, CDP-diacylglycerol--glycerol-3-phosphate 3-phosphatidyltransferase synthesizes phosphatidylglycerophosphate (PGP). Sixth, phosphatidylglycerophosphatase and protein-tyrosine phosphatase dephosphorylates PGP to form phosphatidylglycerol (PG). Last, cardiolipin synthase catalyzes the synthesis of cardiolipin by transferring a phosphatidyl group from a second CDP-diacylglycerol to PG. It requires a divalent metal cation cofactor.

## Proteins
Glycerol-3-phosphate dehydrogenase [NAD(+)], cytoplasmic (GPD1, P21695); 1-Acyl-sn-glycerol-3-phosphate acyltransferase epsilon (AGPAT5, Q9NUQ2); Phosphatidate cytidylyltransferase 2 (CDS2, O95674); CDP-diacylglycerol--glycerol-3-phosphate 3-phosphatidyltransferase, mitochondrial (PGS1, Q32NB8); Phosphatidylglycerophosphatase and protein-tyrosine phosphatase 1 (PTPMT1, Q8WUK0); Cardiolipin synthase (CRLS1, Q9UJA2); Glycerol-3-phosphate acyltransferase

## Genes in the diagram
GPAM

## Metabolites
Clupanodonoyl-CoA; Coenzyme A; Cytidine monophosphate; Cytidine triphosphate; Dihydroxyacetone phosphate; Eicosatrienoyl-CoA; Glycerol 3-phosphate; Hydrogen Ion; LysoPA(22:5(7Z,10Z,13Z,16Z,19Z)/0:0); NAD; NADH; PG(16:0/16:0); Phosphate; Pyrophosphate; Water

## Reactions among these elements
1. Dihydroxyacetone phosphate + NADH => Glycerol 3-phosphate + NAD; enzyme: Glycerol-3-phosphate dehydrogenase [NAD(+)], cytoplasmic (GPD1)
2. Clupanodonoyl-CoA + Glycerol 3-phosphate => Coenzyme A + LysoPA(22:5(7Z,10Z,13Z,16Z,19Z)/0:0); enzyme: Glycerol-3-phosphate acyltransferase (GPAM)

## References
PMID 16678169, PMID 21173190, PMID 22409430, PMID 18238778, PMID 16460752, PMID 24549054, PMID 7772607, PMID 14702039, PMID 17974005